Glycolysis / Gluconeogenesis in Homo sapiens
Subsystem of MCF7model (SysBioChalmers/EnzymeConstrained_humanModels), a genome-scale metabolic model of Homo sapiens. It holds 38 reactions and 56 genes.

1. HMR_3905, EC 1.1.1.1, 1.1.1.71
   ethanol + NAD+ -> acetaldehyde + H+ + NADH  (cytosol)
   Genes: ADHFE1 or PTGR3 or ADH5

2. HMR_4283, EC 1.2.1.5
   acetaldehyde + H2O + NADP+ -> acetate + H+ + NADPH  (cytosol)
   Genes: ALDH3B1 or ALDH3B2

3. HMR_4097, EC 6.2.1.1
   acetate + ATP + CoA -> acetyl-CoA + AMP + PPi  (cytosol)
   Genes: ACSS2

4. HMR_4133, EC 6.2.1.1
   acetate + ATP -> acetyl adenylate + PPi  (cytosol)
   Genes: ACSS2

5. HMR_4108, EC 6.2.1.1
   acetyl adenylate + CoA -> acetyl-CoA + AMP  (cytosol)
   Genes: ACSS2

6. HMR_3907, EC 1.1.1.2
   ethanol + NADP+ -> acetaldehyde + H+ + NADPH  (cytosol)
   Genes: AKR1A1

7. HMR_4137, EC 1.2.4.1, 2.3.1.12, 1.8.1.4, 1.2.1.51
   CoA + NAD+ + pyruvate -> acetyl-CoA + CO2 + H+ + NADH  (mitochondria)
   Genes: DLD or PDHX or PDHA1 or DLAT or PDHB

8. HMR_4281, EC 1.1.1.27
   H+ + NADH + pyruvate <-> L-lactate + NAD+  (peroxisome)
   Genes: LDHB or UEVLD

9. HMR_8357, EC 1.2.1.3
   acetaldehyde + H2O + NAD+ -> acetate + H+ + NADH  (mitochondria)
   Genes: ALDH3A2 or ALDH1B1 or ALDH9A1 or ALDH7A1

10. HMR_4099, EC 6.2.1.1
   acetate + ATP + CoA -> acetyl-CoA + AMP + PPi  (mitochondria)
   Genes: ACSS3 or ACSS1

11. HMR_4355, EC 4.1.2.13
   DHAP + erythrose-4-phosphate -> sedoheptulose-1,7-bisphosphate  (cytosol)
   Genes: ALDOC or ALDOA

12. HMR_4360, EC 1.2.1.49
   H2O + methylglyoxal + NADP+ -> H+ + NADPH + pyruvate  (cytosol)
   Genes: PTGR3

13. HMR_4388, EC 1.1.1.27
   H+ + NADH + pyruvate <-> L-lactate + NAD+  (cytosol)
   Genes: LDHB or UEVLD

14. HMR_4363, EC 4.2.1.11
   2-phospho-D-glycerate <-> H2O + PEP  (cytosol)
   Genes: ENO1 or ENO3 or ENO2

15. HMR_4358, EC 2.7.1.40
   ADP + PEP -> ATP + pyruvate  (cytosol)
   Genes: PKM or TMEM54 or HCN3

16. HMR_4365, EC 5.4.2.1, 5.4.2.4
   2-phospho-D-glycerate <-> 3-phospho-D-glycerate  (cytosol)
   Genes: PGAM1 or BPGM or PGAM4

17. HMR_4368, EC 2.7.2.3
   1,3-bisphospho-D-glycerate + ADP <-> 3-phospho-D-glycerate + ATP  (cytosol)
   Genes: CRISP3 or PGK1 or MIA3

18. HMR_4370, EC 3.6.1.7
   1,3-bisphospho-D-glycerate + H2O -> 3-phospho-D-glycerate + Pi  (cytosol)
   Genes: ACYP1 or ACYP2

19. HMR_4371, EC 5.4.2.1, 5.4.2.4
   1,3-bisphospho-D-glycerate -> 2,3-bisphospho-D-glycerate  (cytosol)
   Genes: PGAM1 or BPGM or PGAM4

20. HMR_4372, EC 3.1.3.13
   2,3-bisphospho-D-glycerate + H2O -> 3-phospho-D-glycerate + Pi  (cytosol)
   Genes: BPGM

21. HMR_4373, EC 1.2.1.12
   1,3-bisphospho-D-glycerate + H+ + NADH <-> GAP + NAD+ + Pi  (cytosol)
   Genes: GAPDHS or GAPDH

22. HMR_4375, EC 4.1.2.13
   DHAP + GAP <-> fructose-1,6-bisphosphate  (cytosol)
   Genes: ALDOC or ALDOA

23. HMR_4377, EC 3.1.3.11
   fructose-1,6-bisphosphate + H2O -> fructose-6-phosphate + Pi  (cytosol)
   Genes: FBP2 or FBP1

24. HMR_4379, EC 2.7.1.11
   ATP + fructose-6-phosphate -> ADP + fructose-1,6-bisphosphate  (cytosol)
   Genes: PFKP or PFKL or PFKM or CFAP410

25. HMR_4301, EC 2.7.1.11
   fructose-6-phosphate + UTP -> fructose-1,6-bisphosphate + UDP  (cytosol)
   Genes: PFKP or PFKL or PFKM or CFAP410

26. HMR_4381, EC 5.3.1.9
   fructose-6-phosphate <-> glucose-6-phosphate  (cytosol)
   Genes: GPI

27. HMR_4396, EC 5.4.2.2, 5.4.2.5, 5.4.2.6, 5.2.2.2
   glucose-1-phosphate <-> glucose-6-phosphate  (cytosol)
   Genes: PGM1 or PGM5 or PGM2

28. Alpha-D-Glucose 6-Phosphate Ketol-Isomerase, EC 5.3.1.9
   beta-D-glucose-6-phosphate <-> glucose-6-phosphate  (cytosol)
   Genes: GPI

29. Beta-D-Glucose 6-Phosphate Ketol-Isomerase, EC 5.3.1.9
   beta-D-glucose-6-phosphate <-> fructose-6-phosphate  (cytosol)
   Genes: GPI

30. HMR_4391, EC 5.3.1.1
   DHAP <-> GAP  (cytosol)
   Genes: TPI1 or ENSG00000230359

31. HMR_4521, EC 3.1.3.9
   glucose-6-phosphate + H2O -> glucose + Pi  (endoplasmic reticulum)
   Genes: G6PC3

32. HMR_6410, EC 1.2.4.1
   lipoamide + pyruvate -> CO2 + S-acetyldihydrolipoamide  (mitochondria)
   Genes: PDHA1 or PDHB

33. HMR_6412, EC 2.3.1.12
   CoA + S-acetyldihydrolipoamide -> acetyl-CoA + dihydrolipoamide  (mitochondria)
   Genes: DLAT

34. HMR_7745, EC 5.1.3.3
   beta-D-glucose <-> glucose  (cytosol)
   Genes: GALM

35. HMR_4394, EC 2.7.1.1, 2.7.1.2, 2.7.1.147
   ATP + glucose -> ADP + glucose-6-phosphate  (cytosol)
   Genes: HK1 or ADPGK or HK2

36. HMR_7746, EC 2.7.1.1, 2.7.1.2
   ATP + beta-D-glucose -> ADP + beta-D-glucose-6-phosphate  (cytosol)
   Genes: HK1 or HK2

37. HMR_7747, EC 2.7.1.147
   ADP + beta-D-glucose -> AMP + beta-D-glucose-6-phosphate  (cytosol)
   Genes: ADPGK

38. HMR_8757
   ethanol + H+ + NADPH + O2 -> acetaldehyde + 2 H2O + NADP+  (cytosol)
   Genes: CYP2E1